azo_vine (PNNL-CompBio/CONCERTO): Cell Envelope Biosynthesis
Organism: an organism or community that the file does not name
129 reactions and 54 genes.

reaction | equation | compartment | EC | gene rule | PMID
Phosphoglucosamine mutase | D-Glucosamine 1-phosphate <=> D-Glucosamine 6-phosphate | cytosol | 5.4.2.10 | Avin_42860 | -
Glutamate racemase | D-Glutamate <=> L-Glutamate | cytosol | 5.1.1.3 | Avin_41440 | -
Undecaprenyl-diphosphatase | Undecaprenyl diphosphate + H2O => H+ + Phosphate + Undecaprenyl phosphate | cytosol | - | Avin_28720 | -
Phospho-N-acetylmuramoyl-pentapeptide-transferase (meso-2,6-diaminopimelate) | UDP-N-acetylmuramoyl-L-alanyl-D-glutamyl-meso-2,6-diaminopimeloyl-D-alanyl-D-alanine + Undecaprenyl phosphate => UMP + Undecaprenyl-diphospho-N-acetylmuramoyl-L-alanyl-D-glutamyl-meso-2,6-diaminopimeloyl-D-alanyl-D-alanine | cytosol | 2.7.8.13 | Avin_13220 | -
UDP-N-acetylglucosamine-N-acetylmuramyl-(pentapeptide)pyrophosphoryl-undecaprenol N-acetylglucosamine transferase | Undecaprenyl-diphospho-N-acetylmuramoyl-L-alanyl-D-glutamyl-meso-2,6-diaminopimeloyl-D-alanyl-D-alanine + UDP-N-acetyl-D-glucosamine => H+ + Undecaprenyl-diphospho-N-acetylmuramoyl-(N-acetylglucosamine)-L-ala-D-glu-meso-2,6-diaminopimeloyl-D-ala-D-ala + UDP | cytosol | 2.4.1.227 | Avin_13250 | -
Undecaprenyl-phosphate glucose phosphotransferase | UDPglucose + Undecaprenyl phosphate <=> UMP + Undecaprenol-diphosphate-glucose | cytosol | - | Avin_16230 | -
Glucose-1-phosphate thymidylyltransferase | H+ + DTTP + D-Glucose 1-phosphate => Diphosphate + DTDPglucose | cytosol | 2.7.7.24 | Avin_15940 | -
DTDPglucose 4,6-dehydratase | DTDPglucose => DTDP-4-dehydro-6-deoxy-D-glucose + H2O | cytosol | 4.2.1.46 | Avin_15920 or Avin_15920 | -
DTDP-4-dehydrorhamnose 3,5-epimerase | DTDP-4-dehydro-6-deoxy-D-glucose => DTDP-4-dehydro-6-deoxy-L-mannose | cytosol | 5.1.3.13 | Avin_15950 | -
DTDP-4-dehydrorhamnose reductase | H+ + DTDP-4-dehydro-6-deoxy-L-mannose + NADPH => NADP+ + DTDP-L-rhamnose | cytosol | 1.1.1.133 | Avin_15930 | -
UTP-glucose-1-phosphate uridylyltransferase (irreversible) | H+ + UTP + D-Glucose 1-phosphate => Diphosphate + UDPglucose | cytosol | 2.7.7.64, 2.7.7.9 | Avin_24990 | -
UDPglucose 6-dehydrogenase | 2 NAD+ + UDPglucose + H2O => 3 H+ + 2 NADH + UDP-D-glucuronate | cytosol | 1.1.1.22 | Avin_12150 or Avin_27790 or Avin_29960 | -
Glucosamine-1-phosphate N-acetyltransferase | D-Glucosamine 1-phosphate + Acetyl-CoA => H+ + N-Acetyl-D-glucosamine 1-phosphate + CoA | cytosol | 2.3.1.157, 2.3.1.4 | Avin_51790 | -
UDP-N-acetylglucosamine diphosphorylase | H+ + N-Acetyl-D-glucosamine 1-phosphate + UTP => Diphosphate + UDP-N-acetyl-D-glucosamine | cytosol | 2.7.7.23 | Avin_51790 | -
UDP-N-acetylglucosamine 1-carboxyvinyltransferase | Phosphoenolpyruvate + UDP-N-acetyl-D-glucosamine => Phosphate + UDP-N-acetyl-3-O-(1-carboxyvinyl)-D-glucosamine | cytosol | 2.5.1.7 | Avin_12910 | -
UDP-N-acetylenolpyruvoylglucosamine reductase | H+ + UDP-N-acetyl-3-O-(1-carboxyvinyl)-D-glucosamine + NADPH => UDP-N-acetylmuramate + NADP+ | cytosol | 1.3.1.98 | Avin_14800 | -
UDP-N-acetylmuramoyl-L-alanine synthetase | UDP-N-acetylmuramate + ATP + L-Alanine => H+ + ADP + Phosphate + UDP-N-acetylmuramoyl-L-alanine | cytosol | 6.3.2.8 | Avin_13260 | -
UDP-N-acetylmuramoyl-L-alanyl-D-glutamate synthetase | ATP + D-Glutamate + UDP-N-acetylmuramoyl-L-alanine => H+ + ADP + Phosphate + UDP-N-acetylmuramoyl-L-alanyl-D-glutamate | cytosol | 6.3.2.9 | Avin_13230 | -
UDP-N-acetylmuramoyl-L-alanyl-D-glutamyl-meso-2,6-diaminopimelate synthetase | ATP + Meso-2,6-Diaminoheptanedioate + UDP-N-acetylmuramoyl-L-alanyl-D-glutamate => H+ + ADP + Phosphate + UDP-N-acetylmuramoyl-L-alanyl-D-gamma-glutamyl-meso-2,6-diaminopimelate | cytosol | 6.3.2.13 | Avin_13200 | -
UDP-N-acetylmuramoyl-L-alanyl-D-glutamyl-meso-2,6-diaminopimeloyl-D-alanyl-D-alanine synthetase | ATP + UDP-N-acetylmuramoyl-L-alanyl-D-gamma-glutamyl-meso-2,6-diaminopimelate + D-Alanyl-D-alanine => H+ + ADP + Phosphate + UDP-N-acetylmuramoyl-L-alanyl-D-glutamyl-meso-2,6-diaminopimeloyl-D-alanyl-D-alanine | cytosol | 6.3.2.10 | Avin_13210 | -
Glutamine-fructose-6-phosphate transaminase | L-Glutamine + D-Fructose 6-phosphate => L-Glutamate + D-Glucosamine 6-phosphate | cytosol | 2.6.1.16 | Avin_51740 | -
Ethanolamine ammonia-lyase | Ethanolamine => Ammonium + Acetaldehyde | cytosol | 4.3.1.7 | Avin_09920 and Avin_09930 | -
Mannose-1-phosphate guanylyltransferase (GDP) | H+ + D-Mannose 1-phosphate + GDP => Phosphate + GDP-D-mannose | cytosol | 2.7.7.22 | Avin_10860 | -
Myo-inositol 1-phosphatase | 1D-myo-Inositol 1-phosphate + H2O => Phosphate + Myo-Inositol | cytosol | 3.1.3.25 | Avin_40440 | -
UDP-N-acetyl-D-mannosamine oxidoreductase | 2 NAD+ + UDP-N-acetyl-D-mannosamine + H2O => 3 H+ + UDP-N-acetyl-D-mannosaminouronate + 2 NADH | cytosol | 1.1.1.336 | Avin_29910 | -
Fatty-acid-CoA ligase (hexadecanoate transport via vectoral Co-A coupling) | Hexadecanoate (n-C16:0) [periplasm] + H+ [periplasm] + ATP [cytosol] + CoA [cytosol] => H+ [cytosol] + Diphosphate [cytosol] + Palmitoyl-CoA (n-C16:0CoA) [cytosol] + AMP [cytosol] | several | - | Avin_30140 | -
Fatty-acid-CoA thioesterase (hexadecanoate) | H2O + Palmitoyl-CoA (n-C16:0CoA) => H+ + Hexadecanoate (n-C16:0) + CoA | cytosol | 3.1.2.2, 3.1.2.22 | Avin_07750 | -
Acyl-[acyl-carrier-protein] synthetase  (n-C16:0) | ATP + Hexadecanoate (n-C16:0) + Acyl carrier protein => Diphosphate + AMP + Palmitoyl-ACP (n-C16:0ACP) | cytosol | 6.2.1.20 | Avin_14930 and Avin_01340 | -
3-oxoacyl-[acyl-carrier-protein] synthase (n-C18:0) | H+ + Malonyl-[acyl-carrier protein] + Palmitoyl-ACP (n-C16:0ACP) => 3-Oxooctadecanoyl-[acyl-carrier protein] + CO2 + Acyl carrier protein | cytosol | 2.3.1.41 | Avin_14940 or Avin_29060 | -
3-oxoacyl-[acyl-carrier-protein] reductase (n-C18:0) | H+ + 3-Oxooctadecanoyl-[acyl-carrier protein] + NADPH <=> (R)-3-Hydroxyoctadecanoyl-[acyl-carrier protein] + NADP+ | cytosol | 1.1.1.100 | Avin_14920 or Avin_23650 | -
3-hydroxyacyl-[acyl-carrier-protein] dehydratase (n-C18:0) | (R)-3-Hydroxyoctadecanoyl-[acyl-carrier protein] => Trans-octadec-2-enoyl-[acyl-carrier protein] + H2O | cytosol | 2.3.1.-, 4.2.1.-, 4.2.1.61 | Avin_29050 or Avin_38880 | -
Enoyl-[acyl-carrier-protein] reductase (NADH) (n-C18:0) | H+ + Trans-octadec-2-enoyl-[acyl-carrier protein] + NADH => NAD+ + Octadecanoyl-ACP (n-C18:0ACP) | cytosol | 1.3.1.9 | Avin_29690 or Avin_44040 | -
Enoyl-[acyl-carrier-protein] reductase (NADPH) (n-C18:0) | H+ + Trans-octadec-2-enoyl-[acyl-carrier protein] + NADPH => NADP+ + Octadecanoyl-ACP (n-C18:0ACP) | cytosol | 1.3.1.10 | Avin_29690 or Avin_44040 | -
Acyl-[acyl-carrier-protein] synthetase (n-C14:0) | ATP + Tetradecanoate (n-C14:0) + Acyl carrier protein => Diphosphate + Myristoyl-ACP (n-C14:0ACP) + AMP | cytosol | 6.2.1.20 | Avin_14930 and Avin_01340 | -
3-oxoacyl-[acyl-carrier-protein] synthase (n-C16:0) | H+ + Malonyl-[acyl-carrier protein] + Myristoyl-ACP (n-C14:0ACP) => 3-Oxohexadecanoyl-[acyl-carrier protein] + CO2 + Acyl carrier protein | cytosol | 2.3.1.86 | Avin_29060 or Avin_14940 | -
3-oxoacyl-[acyl-carrier-protein] reductase (n-C16:0) | H+ + NADPH + 3-Oxohexadecanoyl-[acyl-carrier protein] <=> NADP+ + R-3-hydroxypalmitoyl-[acyl-carrier protein] | cytosol | 1.1.1.100, 2.3.1.-, 2.3.1.85 | Avin_14920 or Avin_23650 | -
3-hydroxyacyl-[acyl-carrier-protein] dehydratase (n-C16:0) | R-3-hydroxypalmitoyl-[acyl-carrier protein] => Trans-Hexadec-2-enoyl-[acyl-carrier protein] + H2O | cytosol | 2.3.1.-, 2.3.1.85, 2.3.1.86 | Avin_29050 or Avin_38880 | -
Enoyl-[acyl-carrier-protein] reductase (NADPH) (n-C16:0) | H+ + Trans-Hexadec-2-enoyl-[acyl-carrier protein] + NADPH => NADP+ + Palmitoyl-ACP (n-C16:0ACP) | cytosol | 1.3.1.10 | Avin_29690 or Avin_44040 | -
Fatty-acyl-ACP hydrolase | H2O + Palmitoyl-ACP (n-C16:0ACP) => H+ + Hexadecanoate (n-C16:0) + Acyl carrier protein | cytosol | 3.1.2.14 | Avin_37780 | -
Acyl-[acyl-carrier-protein] synthetase  (n-C14:1) | ATP + Tetradecenoate (n-C14:1) + Acyl carrier protein => Cis-tetradec-7-enoyl-[acyl-carrier protein] (n-C14:1) + Diphosphate + AMP | cytosol | 6.2.1.20 | Avin_14930 and Avin_01340 | -
3-oxoacyl-[acyl-carrier-protein] synthase (n-C16:1) | H+ + Cis-tetradec-7-enoyl-[acyl-carrier protein] (n-C14:1) + Malonyl-[acyl-carrier protein] => 3-oxo-cis-palm-9-eoyl-[acyl-carrier protein] + CO2 + Acyl carrier protein | cytosol | 2.3.1.41 | Avin_29060 | -
3-oxoacyl-[acyl-carrier-protein] reductase (n-C16:1) | H+ + 3-oxo-cis-palm-9-eoyl-[acyl-carrier protein] + NADPH => (R)-3-hydroxy-cis-palm-9-eoyl-[acyl-carrier protein] + NADP+ | cytosol | 1.1.1.100 | Avin_14920 or Avin_23650 | -
3-hydroxyacyl-[acyl-carrier-protein] dehydratase (n-C16:1) | (R)-3-hydroxy-cis-palm-9-eoyl-[acyl-carrier protein] => Trans-3-cis-9-palmitoleoyl-[acyl-carrier protein] + H2O | cytosol | 4.2.1.61 | Avin_29050 or Avin_38880 | -
Enoyl-[acyl-carrier-protein] reductase (NADH) (n-C16:1) | H+ + Trans-3-cis-9-palmitoleoyl-[acyl-carrier protein] + NADH => NAD+ + Cis-hexadec-9-enoyl-[acyl-carrier protein] (n-C16:1) | cytosol | 1.3.1.9 | Avin_29690 or Avin_44040 | -
3-oxoacyl-[acyl-carrier-protein] synthase (n-C18:1) | H+ + Cis-hexadec-9-enoyl-[acyl-carrier protein] (n-C16:1) + Malonyl-[acyl-carrier protein] => 3-oxo-cis-vacc-11-enoyl-[acyl-carrier protein] + CO2 + Acyl carrier protein | cytosol | 2.3.1.179 | Avin_14940 | -
3-oxoacyl-[acyl-carrier-protein] reductase (n-C18:1) | H+ + 3-oxo-cis-vacc-11-enoyl-[acyl-carrier protein] + NADPH => NADP+ + (R)-3-hydroxy-cis-vacc-11-enoyl-[acyl-carrier protein] | cytosol | 1.1.1.100 | Avin_14920 or Avin_23650 | -
3-hydroxyacyl-[acyl-carrier-protein] dehydratase (n-C18:1) | (R)-3-hydroxy-cis-vacc-11-enoyl-[acyl-carrier protein] => Trans-3-cis-11-vacceoyl-[acyl-carrier protein] + H2O | cytosol | 4.2.1.61 | Avin_29050 or Avin_38880 | -
Enoyl-[acyl-carrier-protein] reductase (NADH) (n-C18:1) | H+ + Trans-3-cis-11-vacceoyl-[acyl-carrier protein] + NADH => NAD+ + Cis-octadec-11-enoyl-[acyl-carrier protein] (n-C18:1) | cytosol | 1.3.1.9 | Avin_29690 or Avin_44040 | -
Enoyl-[acyl-carrier-protein] reductase (NADPH) (n-C18:1) | H+ + Trans-3-cis-11-vacceoyl-[acyl-carrier protein] + NADPH => NADP+ + Cis-octadec-11-enoyl-[acyl-carrier protein] (n-C18:1) | cytosol | 1.3.1.10 | Avin_29690 or Avin_44040 | -
Acyl-[acyl-carrier-protein] synthetase  (n-C16:1) | Hexadecenoate (n-C16:1) + ATP + Acyl carrier protein => Cis-hexadec-9-enoyl-[acyl-carrier protein] (n-C16:1) + Diphosphate + AMP | cytosol | - | Avin_14930 and Avin_01340 | -
Fatty-acyl-ACP hydrolase | Cis-hexadec-9-enoyl-[acyl-carrier protein] (n-C16:1) + H2O => H+ + Hexadecenoate (n-C16:1) + Acyl carrier protein | cytosol | 3.1.2.14 | Avin_37780 | -
Acyl-[acyl-carrier-protein] synthetase  (n-C18:1) | Octadecenoate (n-C18:1) + ATP + Acyl carrier protein => Diphosphate + Cis-octadec-11-enoyl-[acyl-carrier protein] (n-C18:1) + AMP | cytosol | - | Avin_14930 and Avin_01340 | -
Acyl-[acyl-carrier-protein] synthetase  (n-C18:0) | Octadecanoate (n-C18:0) + ATP + Acyl carrier protein => Diphosphate + Octadecanoyl-ACP (n-C18:0ACP) + AMP | cytosol | 6.2.1.20 | Avin_14930 and Avin_01340 | -
Acyl-[acyl-carrier-protein] synthetase  (n-C12:0) | ATP + Dodecanoate (n-C12:0) + Acyl carrier protein => Diphosphate + Dodecanoyl-ACP (n-C12:0ACP) + AMP | cytosol | 6.2.1. | Avin_14930 and Avin_01340 | -
3-oxoacyl-[acyl-carrier-protein] synthase (n-C14:0) | H+ + Dodecanoyl-ACP (n-C12:0ACP) + Malonyl-[acyl-carrier protein] => 3-Oxotetradecanoyl-[acyl-carrier protein] + CO2 + Acyl carrier protein | cytosol | 2.3.1.86 | Avin_29060 or Avin_14940 | -
3-oxoacyl-[acyl-carrier-protein] reductase (n-C14:0) | H+ + NADPH + 3-Oxotetradecanoyl-[acyl-carrier protein] <=> NADP+ + (R)-3-Hydroxytetradecanoyl-[acyl-carrier protein] | cytosol | 1.1.1.100, 2.3.1.-, 2.3.1.85 | Avin_14920 or Avin_23650 | -
3-hydroxyacyl-[acyl-carrier-protein] dehydratase (n-C14:0) | (R)-3-Hydroxytetradecanoyl-[acyl-carrier protein] => H2O + Trans-Tetradec-2-enoyl-[acyl-carrier protein] | cytosol | 2.3.1.-, 2.3.1.85, 2.3.1.86 | Avin_29050 or Avin_38880 | -
Enoyl-[acyl-carrier-protein] reductase (NADH) (n-C14:0) | H+ + Trans-Tetradec-2-enoyl-[acyl-carrier protein] + NADH => NAD+ + Myristoyl-ACP (n-C14:0ACP) | cytosol | 2.3.1.- | Avin_29690 or Avin_44040 | -
Fatty-acyl-ACP hydrolase | H2O + Myristoyl-ACP (n-C14:0ACP) => H+ + Tetradecanoate (n-C14:0) + Acyl carrier protein | cytosol | 3.1.2.14 | Avin_37780 | -
Acyl-[acyl-carrier-protein] synthetase  (n-C10:0) | Decanoate (n-C10:0) + ATP + Acyl carrier protein => Diphosphate + Decanoyl-ACP (n-C10:0ACP) + AMP | cytosol | 6.2.1.20 | Avin_14930 and Avin_01340 | -
3-oxoacyl-[acyl-carrier-protein] synthase (n-C12:0) | H+ + Decanoyl-ACP (n-C10:0ACP) + Malonyl-[acyl-carrier protein] => 3-Oxododecanoyl-[acyl-carrier protein] + CO2 + Acyl carrier protein | cytosol | 2.3.1.86 | Avin_14940 or Avin_29060 | -
3-oxoacyl-[acyl-carrier-protein] reductase (n-C12:0) | H+ + 3-Oxododecanoyl-[acyl-carrier protein] + NADPH <=> NADP+ + (R)-3-Hydroxydodecanoyl-[acyl-carrier protein] | cytosol | 1.1.1.100, 2.3.1.-, 2.3.1.85 | Avin_14920 or Avin_23650 | -
3-hydroxyacyl-[acyl-carrier-protein] dehydratase (n-C12:0) | (R)-3-Hydroxydodecanoyl-[acyl-carrier protein] => H2O + Trans-Dodec-2-enoyl-[acyl-carrier protein] | cytosol | 2.3.1.-, 2.3.1.85, 2.3.1.86 | Avin_38880 or Avin_29050 | -
Enoyl-[acyl-carrier-protein] reductase (NADPH) (n-C12:0) | H+ + Trans-Dodec-2-enoyl-[acyl-carrier protein] + NADPH => NADP+ + Dodecanoyl-ACP (n-C12:0ACP) | cytosol | 2.3.1.86 | Avin_29690 or Avin_44040 | -
Fatty-acyl-ACP hydrolase | H2O + Dodecanoyl-ACP (n-C12:0ACP) => H+ + Dodecanoate (n-C12:0) + Acyl carrier protein | cytosol | 3.1.2.21 | Avin_37780 | -
Acyl-[acyl-carrier-protein] synthetase  (n-C8:0) | Octanoate (n-C8:0) + ATP + Acyl carrier protein => Octanoyl-ACP (n-C8:0ACP) + Diphosphate + AMP | cytosol | 6.2.1. | Avin_14930 and Avin_01340 | -
3-oxoacyl-[acyl-carrier-protein] synthase (n-C10:0) | H+ + Octanoyl-ACP (n-C8:0ACP) + Malonyl-[acyl-carrier protein] => 3-Oxodecanoyl-[acyl-carrier protein] + CO2 + Acyl carrier protein | cytosol | 2.3.1.86 | Avin_29060 or Avin_14940 | -
3-oxoacyl-[acyl-carrier-protein] reductase (n-C10:0) | H+ + 3-Oxodecanoyl-[acyl-carrier protein] + NADPH <=> NADP+ + (R)-3-Hydroxydecanoyl-[acyl-carrier protein] | cytosol | 1.1.1.100, 2.3.1.-, 2.3.1.85 | Avin_14920 or Avin_23650 | -
3-hydroxyacyl-[acyl-carrier-protein] dehydratase (n-C10:0) | (R)-3-Hydroxydecanoyl-[acyl-carrier protein] => Trans-Dec-2-enoyl-[acyl-carrier protein] + H2O | cytosol | 2.3.1.-, 2.3.1.85, 2.3.1.86 | Avin_29050 or Avin_38880 | -
Trans-2-decenoyl-ACP isomerase | Trans-Dec-2-enoyl-[acyl-carrier protein] <=> Cis-dec-3-enoyl-[acyl-carrier protein] (n-C10:1) | cytosol | - | Avin_29050 | -
3-oxoacyl-[acyl-carrier-protein] synthase (n-C12:1) | H+ + Cis-dec-3-enoyl-[acyl-carrier protein] (n-C10:1) + Malonyl-[acyl-carrier protein] => 3-oxo-cis-dodec-5-enoyl-[acyl-carrier protein] + CO2 + Acyl carrier protein | cytosol | 2.3.1.41 | Avin_29060 | -
3-oxoacyl-[acyl-carrier-protein] reductase (n-C12:1) | 3-oxo-cis-dodec-5-enoyl-[acyl-carrier protein] + H+ + NADPH => NADP+ + (R)-3-hydroxy-cis-dodec-5-enoyl-[acyl-carrier protein] | cytosol | 1.1.1.100 | Avin_14920 or Avin_23650 | -
3-hydroxyacyl-[acyl-carrier-protein] dehydratase (n-C12:1) | (R)-3-hydroxy-cis-dodec-5-enoyl-[acyl-carrier protein] => Trans-3-cis-5-dodecenoyl-[acyl-carrier protein] + H2O | cytosol | 4.2.1.61 | Avin_29050 or Avin_38880 | -
Enoyl-[acyl-carrier-protein] reductase (NADPH) (n-C12:1) | H+ + Trans-3-cis-5-dodecenoyl-[acyl-carrier protein] + NADPH => NADP+ + Cis-dodec-5-enoyl-[acyl-carrier protein] (n-C12:1) | cytosol | 1.3.1.10 | Avin_29690 or Avin_44040 | -
3-oxoacyl-[acyl-carrier-protein] synthase (n-C14:1) | H+ + Cis-dodec-5-enoyl-[acyl-carrier protein] (n-C12:1) + Malonyl-[acyl-carrier protein] => 3-oxo-cis-myristol-7-eoyl-[acyl-carrier protein] + CO2 + Acyl carrier protein | cytosol | 2.3.1.41 | Avin_29060 | -
3-oxoacyl-[acyl-carrier-protein] reductase (n-C14:1) | H+ + NADPH + 3-oxo-cis-myristol-7-eoyl-[acyl-carrier protein] => NADP+ + (R)-3-hydroxy-cis-myristol-7-eoyl-[acyl-carrier protein] | cytosol | 1.1.1.100 | Avin_14920 or Avin_23650 | -
3-hydroxyacyl-[acyl-carrier-protein] dehydratase (n-C14:1) | (R)-3-hydroxy-cis-myristol-7-eoyl-[acyl-carrier protein] => Trans-3-cis-7-myristoleoyl-[acyl-carrier protein] + H2O | cytosol | 4.2.1.61 | Avin_29050 or Avin_38880 | -
Enoyl-[acyl-carrier-protein] reductase (NADPH) (n-C14:1) | H+ + Trans-3-cis-7-myristoleoyl-[acyl-carrier protein] + NADPH => Cis-tetradec-7-enoyl-[acyl-carrier protein] (n-C14:1) + NADP+ | cytosol | 1.3.1.10 | Avin_29690 or Avin_44040 | -
Fatty-acyl-ACP hydrolase | Cis-tetradec-7-enoyl-[acyl-carrier protein] (n-C14:1) + H2O => H+ + Tetradecenoate (n-C14:1) + Acyl carrier protein | cytosol | 3.1.2.14 | Avin_37780 | -
Enoyl-[acyl-carrier-protein] reductase (NADH) (n-C14:1) | H+ + Trans-3-cis-7-myristoleoyl-[acyl-carrier protein] + NADH => NAD+ + Cis-tetradec-7-enoyl-[acyl-carrier protein] (n-C14:1) | cytosol | 1.3.1.9 | Avin_29690 or Avin_44040 | -
Enoyl-[acyl-carrier-protein] reductase (NADH) (n-C12:1) | H+ + Trans-3-cis-5-dodecenoyl-[acyl-carrier protein] + NADH => NAD+ + Cis-dodec-5-enoyl-[acyl-carrier protein] (n-C12:1) | cytosol | 1.3.1.9 | Avin_29690 or Avin_44040 | -
Enoyl-[acyl-carrier-protein] reductase (NADPH) (n-C10:0) | H+ + Trans-Dec-2-enoyl-[acyl-carrier protein] + NADPH => NADP+ + Decanoyl-ACP (n-C10:0ACP) | cytosol | 2.3.1.86 | Avin_29690 or Avin_44040 | -
Fatty-acyl-ACP hydrolase | H2O + Decanoyl-ACP (n-C10:0ACP) => Decanoate (n-C10:0) + H+ + Acyl carrier protein | cytosol | 3.1.2.21 | Avin_37780 | -
Enoyl-[acyl-carrier-protein] reductase (NADH) (n-C10:0) | H+ + Trans-Dec-2-enoyl-[acyl-carrier protein] + NADH => NAD+ + Decanoyl-ACP (n-C10:0ACP) | cytosol | 2.3.1.- | Avin_29690 or Avin_44040 | -
Fatty-acyl-ACP hydrolase | Octanoyl-ACP (n-C8:0ACP) + H2O => H+ + Octanoate (n-C8:0) + Acyl carrier protein | cytosol | 3.1.2.21 | Avin_37780 | -
Enoyl-[acyl-carrier-protein] reductase (NADH) (n-C12:0) | H+ + Trans-Dodec-2-enoyl-[acyl-carrier protein] + NADH => NAD+ + Dodecanoyl-ACP (n-C12:0ACP) | cytosol | 2.3.1.- | Avin_29690 or Avin_44040 | -
Enoyl-[acyl-carrier-protein] reductase (NADPH) (n-C14:0) | H+ + Trans-Tetradec-2-enoyl-[acyl-carrier protein] + NADPH => NADP+ + Myristoyl-ACP (n-C14:0ACP) | cytosol | 2.3.1.86 | Avin_29690 or Avin_44040 | -
Enoyl-[acyl-carrier-protein] reductase (NADPH) (n-C16:1) | H+ + Trans-3-cis-9-palmitoleoyl-[acyl-carrier protein] + NADPH => Cis-hexadec-9-enoyl-[acyl-carrier protein] (n-C16:1) + NADP+ | cytosol | 1.3.1.10 | Avin_29690 or Avin_44040 | -
Enoyl-[acyl-carrier-protein] reductase (NADH) (n-C16:0) | H+ + Trans-Hexadec-2-enoyl-[acyl-carrier protein] + NADH => NAD+ + Palmitoyl-ACP (n-C16:0ACP) | cytosol | 1.3.1.9 | Avin_29690 or Avin_44040 | -
Fatty-acid-CoA ligase (octadecanoate transport via vectoral Co-A coupling) | H+ [periplasm] + ATP [cytosol] + Octadecanoate (n-C18:0) [periplasm] + CoA [cytosol] => H+ [cytosol] + Diphosphate [cytosol] + Stearoyl-CoA (n-C18:0CoA) [cytosol] + AMP [cytosol] | several | - | Avin_30140 | -
Fatty-acid-CoA thioesterase (octadecanoate) | H2O + Stearoyl-CoA (n-C18:0CoA) => H+ + Octadecanoate (n-C18:0) + CoA | cytosol | 3.1.2.2 | Avin_07750 | -
Undecaprenyl-diphosphatase (periplasm) | Undecaprenyl diphosphate + H2O => H+ + Undecaprenyl phosphate + Phosphate | periplasm | - | Avin_08340 or Avin_28720 | -
Fatty-acid-CoA ligase (octanoate transport via vectoral Co-A coupling) | H+ [periplasm] + ATP [cytosol] + Octanoate (n-C8:0) [periplasm] + CoA [cytosol] => H+ [cytosol] + Octanoyl-CoA (n-C8:0CoA) [cytosol] + Diphosphate [cytosol] + AMP [cytosol] | several | - | Avin_30140 | -
Fatty-acid-CoA thioesterase (octanoate) | Octanoyl-CoA (n-C8:0CoA) + H2O => H+ + Octanoate (n-C8:0) + CoA | cytosol | - | Avin_07750 | -
Fatty-acid-CoA ligase (hexanoate transport via vectoral Co-A coupling) | H+ [periplasm] + ATP [cytosol] + Hexanoate (n-C6:0) [periplasm] + CoA [cytosol] => H+ [cytosol] + Diphosphate [cytosol] + Hexanoyl-CoA (n-C6:0CoA) [cytosol] + AMP [cytosol] | several | - | Avin_30140 | -
Fatty-acid-CoA thioesterase (hexanoate) | H2O + Hexanoyl-CoA (n-C6:0CoA) => H+ + Hexanoate (n-C6:0) + CoA | cytosol | - | Avin_07750 | -
Fatty-acid-CoA ligase (decanoate transport via vectoral Co-A coupling) | H+ [periplasm] + ATP [cytosol] + CoA [cytosol] + Decanoate (n-C10:0) [periplasm] => H+ [cytosol] + Diphosphate [cytosol] + Decanoyl-CoA (n-C10:0CoA) [cytosol] + AMP [cytosol] | several | - | Avin_30140 | -
Fatty-acid-CoA thioesterase (decanoate) | H2O + Decanoyl-CoA (n-C10:0CoA) => Decanoate (n-C10:0) + H+ + CoA | cytosol | 3.1.2.2 | Avin_07750 | -
Fatty-acid-CoA ligase (dodecanoate transport via vectoral Co-A coupling) | H+ [periplasm] + ATP [cytosol] + Dodecanoate (n-C12:0) [periplasm] + CoA [cytosol] => H+ [cytosol] + Dodecanoyl-CoA (n-C12:0CoA) [cytosol] + Diphosphate [cytosol] + AMP [cytosol] | several | - | Avin_30140 | -
Fatty-acid-CoA thioesterase (dodecanoate) | Dodecanoyl-CoA (n-C12:0CoA) + H2O => H+ + Dodecanoate (n-C12:0) + CoA | cytosol | 3.1.2.2 | Avin_07750 | -
Fatty-acid-CoA ligase (tetradecanoate transport via vectoral Co-A coupling) | H+ [periplasm] + ATP [cytosol] + Tetradecanoate (n-C14:0) [periplasm] + CoA [cytosol] => H+ [cytosol] + Tetradecanoyl-CoA (n-C14:0CoA) [cytosol] + Diphosphate [cytosol] + AMP [cytosol] | several | - | Avin_30140 | -
Fatty-acid-CoA thioesterase (tetradecanoate) | Tetradecanoyl-CoA (n-C14:0CoA) + H2O => H+ + Tetradecanoate (n-C14:0) + CoA | cytosol | 3.1.2.2 | Avin_07750 | -
D-alanine-D-alanine ligase (reversible) | ATP + 2 D-Alanine <=> H+ + ADP + Phosphate + D-Alanyl-D-alanine | cytosol | 6.3.2.4 | Avin_13270 | -
Fatty-acid-CoA ligase (octadecenoate transport via vectoral Co-A coupling) | Octadecenoate (n-C18:1) [periplasm] + H+ [periplasm] + ATP [cytosol] + CoA [cytosol] => H+ [cytosol] + Octadecenoyl-CoA (n-C18:1CoA) [cytosol] + Diphosphate [cytosol] + AMP [cytosol] | several | - | Avin_30140 | -
Fatty-acid-CoA thioesterase (octadecenoate) | Octadecenoyl-CoA (n-C18:1CoA) + H2O => H+ + Octadecenoate (n-C18:1) + CoA | cytosol | - | Avin_07750 | -
Fatty-acid-CoA ligase (tetradecenoate transport via vectoral Co-A coupling) | H+ [periplasm] + ATP [cytosol] + Tetradecenoate (n-C14:1) [periplasm] + CoA [cytosol] => H+ [cytosol] + Tetradecenoyl-CoA (n-C14:1CoA) [cytosol] + Diphosphate [cytosol] + AMP [cytosol] | several | - | Avin_30140 | -
Fatty-acid-CoA thioesterase (tetradecenoate) | Tetradecenoyl-CoA (n-C14:1CoA) + H2O => H+ + Tetradecenoate (n-C14:1) + CoA | cytosol | - | Avin_07750 | -
Fatty-acid-CoA ligase (hexadecenoate transport via vectoral Co-A coupling) | H+ [periplasm] + ATP [cytosol] + CoA [cytosol] + Hexadecenoate (n-C16:1) [periplasm] => H+ [cytosol] + Hexadecenoyl-CoA (n-C16:1CoA) [cytosol] + Diphosphate [cytosol] + AMP [cytosol] | several | - | Avin_30140 | -
Fatty-acid-CoA thioesterase (hexadecenoate) | Hexadecenoyl-CoA (n-C16:1CoA) + H2O => H+ + Hexadecenoate (n-C16:1) + CoA | cytosol | - | Avin_07750 | -
3-oxoacyl-[acyl-carrier-protein] reductase (n-C4:0) | H+ + Acetoacetyl-ACP + NADPH <=> NADP+ + (3R)-3-Hydroxyacyl-[acyl-carrier protein] | cytosol | 1.1.1.100 | Avin_14920 or Avin_23650 | -
3-hydroxyacyl-[acyl-carrier-protein] dehydratase (n-C4:0) | (3R)-3-Hydroxyacyl-[acyl-carrier protein] => H2O + But-2-enoyl-[acyl-carrier protein] | cytosol | 4.2.1.58 | Avin_29050 or Avin_38880 | -
Enoyl-[acyl-carrier-protein] reductase (NADPH) (n-C4:0) | H+ + NADPH + But-2-enoyl-[acyl-carrier protein] => Butyryl-ACP (n-C4:0ACP) + NADP+ | cytosol | 2.3.1.86 | Avin_29690 or Avin_44040 | -
3-oxoacyl-[acyl-carrier-protein] synthase (n-C6:0) | H+ + Butyryl-ACP (n-C4:0ACP) + Malonyl-[acyl-carrier protein] => 3-Oxohexanoyl-[acyl-carrier protein] + CO2 + Acyl carrier protein | cytosol | 2.3.1.86 | Avin_14940 or Avin_29060 | -
3-oxoacyl-[acyl-carrier-protein] reductase (n-C6:0) | 3-Oxohexanoyl-[acyl-carrier protein] + H+ + NADPH <=> NADP+ + (R)-3-Hydroxyhexanoyl-[acyl-carrier protein] | cytosol | 1.1.1.100, 2.3.1.-, 2.3.1.85 | Avin_14920 or Avin_23650 | -
3-hydroxyacyl-[acyl-carrier-protein] dehydratase (n-C6:0) | (R)-3-Hydroxyhexanoyl-[acyl-carrier protein] => Trans-Hex-2-enoyl-[acyl-carrier protein] + H2O | cytosol | 2.3.1.-, 2.3.1.85, 2.3.1.86 | Avin_29050 or Avin_38880 | -
Enoyl-[acyl-carrier-protein] reductase (NADPH) (n-C6:0) | H+ + Trans-Hex-2-enoyl-[acyl-carrier protein] + NADPH => Hexanoyl-ACP (n-C6:0ACP) + NADP+ | cytosol | 2.3.1.86 | Avin_29690 or Avin_44040 | -
3-oxoacyl-[acyl-carrier-protein] synthase (n-C8:0) | H+ + Hexanoyl-ACP (n-C6:0ACP) + Malonyl-[acyl-carrier protein] => CO2 + 3-Oxooctanoyl-[acyl-carrier protein] + Acyl carrier protein | cytosol | 2.3.1.86 | Avin_29060 or Avin_14940 | -
3-oxoacyl-[acyl-carrier-protein] reductase (n-C8:0) | H+ + NADPH + 3-Oxooctanoyl-[acyl-carrier protein] <=> (R)-3-Hydroxyoctanoyl-[acyl-carrier protein] + NADP+ | cytosol | 1.1.1.100, 2.3.1.-, 2.3.1.85 | Avin_14920 or Avin_23650 | -
3-hydroxyacyl-[acyl-carrier-protein] dehydratase (n-C8:0) | (R)-3-Hydroxyoctanoyl-[acyl-carrier protein] => Trans-Oct-2-enoyl-[acyl-carrier protein] + H2O | cytosol | 2.3.1.-, 2.3.1.85, 2.3.1.86 | Avin_29050 or Avin_38880 | -
Enoyl-[acyl-carrier-protein] reductase (NADPH) (n-C8:0) | H+ + Trans-Oct-2-enoyl-[acyl-carrier protein] + NADPH => Octanoyl-ACP (n-C8:0ACP) + NADP+ | cytosol | 2.3.1.86 | Avin_29690 or Avin_44040 | -
Enoyl-[acyl-carrier-protein] reductase (NADH) (n-C8:0) | H+ + Trans-Oct-2-enoyl-[acyl-carrier protein] + NADH => NAD+ + Octanoyl-ACP (n-C8:0ACP) | cytosol | 2.3.1.- | Avin_29690 or Avin_44040 | -
Enoyl-[acyl-carrier-protein] reductase (NADH) (n-C6:0) | H+ + Trans-Hex-2-enoyl-[acyl-carrier protein] + NADH => NAD+ + Hexanoyl-ACP (n-C6:0ACP) | cytosol | 2.3.1.- | Avin_29690 or Avin_44040 | -
Enoyl-[acyl-carrier-protein] reductase (NADH) (n-C4:0) | H+ + But-2-enoyl-[acyl-carrier protein] + NADH => NAD+ + Butyryl-ACP (n-C4:0ACP) | cytosol | 2.3.1.- | Avin_29690 or Avin_44040 | -
3-hydroxyacyl-CoA dehydrogenase (3-oxooctadecanoyl-CoA) | (S)-3-Hydroxyoctadecanoyl-CoA + NAD+ => H+ + 3-Oxooctadecanoyl-CoA + NADH | cytosol | 1.1.1.35 | Avin_14440 or Avin_16390 | -
Acetyl-CoA C-acyltransferase (3-oxovaleryl-CoA) | Acetyl-CoA + Propanoyl-CoA <=> CoA + 3-Ocopentanoyl-CoA | cytosol | - | Avin_07370 or Avin_16380 or Avin_23640 or Avin_38200 or Avin_51560 or Avin_14260 or Avin_14450 | -
3-hydroxyacyl-CoA dehydrogenase (3-hydroxyacyl-CoA dehydrogenase (3-oxovaleryl-CoA)) | H+ + NADH + 3-Ocopentanoyl-CoA <=> NAD+ + 3-Hydroxypentoyl-CoA | cytosol | - | Avin_25220 or Avin_25220 or Avin_25220 or Avin_25220 | -
3-hydroxyacyl-CoA dehydratase (3-hydroxypentanoyl-CoA) | 3-Hydroxypentoyl-CoA <=> H2O + Pent-2-enoyl-CoA | cytosol | - | Avin_10710 | -
Undecaprenyl-diphosphatase (periplasm) | H2O + Undecaprenyl diphosphate => H+ + Phosphate + Undecaprenyl phosphate | extracellular space | - | Avin_28720 | -
D-Glyceraldehyde dehydrogenase | D-Glyceraldehyde + NAD+ + H2O <=> 2 H+ + (R)-Glycerate + NADH | cytosol | 1.2.1.3 | Avin_48010 | -